Inorganic Ion Transport and Metabolism in Pantoea dispersa
Subsystem of Pantoea.dispersa_model (LanCong07/maize), a genome-scale metabolic model of Pantoea dispersa. It holds 3 reactions and 1 gene.
The model file names no subsystems; reactions are grouped by the subsystem or pathway that their identifiers have in BiGG, VMH, KEGG or MetaCyc, so a group may be only a fragment of its pathway.

1. Staphyloferrin A synthase (STAS)
   2 ATP + 2 Citrate + 3 H+ + Ornithine → 2 AMP + 2 Diphosphate + Staphyloferrin A  (cytosol)

2. Potassium transport in via proton symport (periplasm) (Kt2pp)
   H+ [periplasm] + Potassium [periplasm] → H+ [cytosol] + Potassium [cytosol]
   Genes: bin1_fa_8

3. Potassium transport out via proton antiport (periplasm) (Kt3pp)
   H+ [periplasm] + Potassium [cytosol] → H+ [cytosol] + Potassium [periplasm]